One subsystem of Path2Models BMID000000141896, a genome-scale metabolic model of Deinococcus maricopensis (strain DSM 21211 / LMG 22137 / NRRL B-23946 / LB-34): 35 reactions and 41 genes.
The model assigns no subsystems; reactions are grouped by the KEGG pathway of their KEGG reaction, so a group may be only a fragment of its pathway. Arrows are two-way because the pipeline did not curate directions.

1. ATP:L-aspartate 4-phosphotransferase, EC 2.7.2.4
   ATP + L-aspartate(1-) <=> 4-phosphonato-L-aspartic acid(2-) + ADP  (intracellular)
   Genes: Deima_1822 or MetaCyc_GHZG_1868_MONOMER

2. L-Aspartate-4-semialdehyde:NADP+ oxidoreductase (phosphorylating), EC 1.2.1.11
   H(+) + 4-phosphonato-L-aspartic acid(2-) + NADPH <=> L-aspartate 4-semialdehyde + NADP(+) + phosphate  (intracellular)
   Genes: Deima_2680 or MetaCyc_GHZG_2735_MONOMER

3. L-Homoserine:NAD+ oxidoreductase, EC 1.1.1.3
   H(+) + NADH(2-) + L-aspartate 4-semialdehyde <=> L-homoserine zwitterion + NAD(+)  (intracellular)
   Genes: Deima_1460

4. L-homoserine:NADP+ oxidoreductase, EC 1.1.1.3
   H(+) + L-aspartate 4-semialdehyde + NADPH <=> L-homoserine zwitterion + NADP(+)  (intracellular)
   Genes: Deima_1460 or MetaCyc_GHZG_1504_MONOMER

5. Acetyl-CoA:L-homoserine O-acetyltransferase, EC 2.3.1.31
   CoA + O-acetyl-L-homoserine zwitterion <=> acetyl-CoA(4-) + L-homoserine zwitterion  (intracellular)
   Genes: Deima_1892 or Deima_2543 or MetaCyc_GHZG_1938_MONOMER or MetaCyc_GHZG_2596_MONOMER

6. acetyl-CoA:L-serine O-acetyltransferase, EC 2.3.1.30
   CoA + O-acetyl-L-serine zwitterion <=> acetyl-CoA(4-) + L-serine  (intracellular)
   Genes: Deima_0150

7. L-Serine hydro-lyase, EC 4.3.1.17
   2-aminoacrylic acid + H2O <=> L-serine  (intracellular)
   Genes: Deima_1577 or Deima_1578

8. 3-Mercaptolactate:NAD+ oxidoreductase, EC 1.1.1.27
   H(+) + NADH(2-) + 3-mercaptopyruvate <=> NAD(+) + 3-Mercaptolactate  (intracellular)
   Genes: Deima_3081

9. Methylthioadenosine methylthioribohydrolase, EC 3.2.2.16, 3.2.2.9
   adenine + 5-S-methyl-5-thio-alpha-D-ribofuranose <=> 5'-S-methyl-5'-thioadenosine + H2O  (intracellular)
   Genes: Deima_1373

10. S-adenosylmethioninamine:spermidine 3-aminopropyltransferase, EC 2.5.1.16, 2.5.1.22
   H(+) + 5'-S-methyl-5'-thioadenosine + spermine(4+) <=> spermidine(3+) + S-adenosylmethioninaminium  (intracellular)
   Genes: MetaCyc_GHZG_2574_MONOMER

11. S-adenosyl-L-methionine carboxy-lyase [(5-deoxy-5-adenosyl)(3-aminopropyl)methylsulfonium-forming], EC 4.1.1.50
   H(+) + S-adenosyl-L-methionine <=> CO(2) + S-adenosylmethioninaminium  (intracellular)
   Genes: Deima_1303

12. L-cystathionine L-homocysteine-lyase (deaminating; pyruvate-forming), EC 4.4.1.8
   H2O + L-cystathionine dizwitterion <=> homocysteine zwitterion + NH4(+) + pyruvate  (intracellular)
   Genes: Deima_1374 or MetaCyc_GHZG_1416_MONOMER

13. 5-Methyltetrahydrofolate:L-homocysteine S-methyltransferase, EC 2.1.1.13, 2.1.1.14
   L-methionine zwitterion + (6S)-5,6,7,8-tetrahydrofolate <=> homocysteine zwitterion + 5-methyltetrahydrofolate(2-)  (intracellular)
   Genes: Deima_1939 or MetaCyc_GHZG_1985_MONOMER

14. S-(5-deoxy-D-ribos-5-yl)-L-homocysteine homocysteine-lyase [(4S)-4,5-dihydroxypentan-2,3-dione-forming], EC 4.4.1.21
   homocysteine zwitterion + (S)-4,5-dihydroxypentane-2,3-dione <=> S-(5-deoxy-D-ribos-5-yl)-L-homocysteine zwitterion  (intracellular)
   Genes: Deima_0553 or MetaCyc_GHZG_564_MONOMER

15. S-Adenosyl-L-homocysteine homocysteinylribohydrolase, EC 3.2.2.9
   adenine + S-(5-deoxy-D-ribos-5-yl)-L-homocysteine zwitterion <=> S-adenosyl-L-homocysteine + H2O  (intracellular)
   Genes: Deima_1373 or MetaCyc_GHZG_1415_MONOMER

16. S-Adenosyl-L-methionine:DNA (cytosine-5-)-methyltransferase, EC 2.1.1.37
   H(+) + a DNA 5-methylcytosine + S-adenosyl-L-homocysteine <=> DNA-Cytosines + S-adenosyl-L-methionine  (intracellular)
   Genes: Deima_0843 or MetaCyc_GHZG_870_MONOMER

17. ATP:L-methionine S-adenosyltransferase, EC 2.5.1.6
   H2O + ATP + L-methionine zwitterion <=> diphosphate(3-) + S-adenosyl-L-methionine + phosphate  (intracellular)
   Genes: Deima_3245 or MetaCyc_GHZG_3309_MONOMER

18. S-Adenosyl-L-methionine:L-homocysteine S-methyltransferase, EC 2.1.1.-, 2.1.1.10
   H(+) + S-adenosyl-L-homocysteine + L-methionine zwitterion <=> homocysteine zwitterion + S-adenosyl-L-methionine  (intracellular)
   Genes: Deima_1939

19. O-acetyl-L-homoserine:hydrogen sulfide S-(3-amino-3-carboxypropyl)transferase, EC 2.5.1.49, 4.2.99.10, 4.2.99.8
   O-acetyl-L-homoserine zwitterion + hydrogen sulfide <=> homocysteine zwitterion + acetate  (intracellular)
   Genes: Deima_0445 or MetaCyc_GHZG_2194_MONOMER

20. O3-acetyl-L-serine:hydrogen-sulfide 2-amino-2-carboxyethyltransferase, EC 2.5.1.47, 2.5.1.49, 2.5.1.65, 4.2.99.8
   acetate + L-cysteine zwitterion <=> O-acetyl-L-serine zwitterion + hydrogen sulfide  (intracellular)
   Genes: Deima_1378 or MetaCyc_GHZG_453_MONOMER or MetaCyc_GHZG_1420_MONOMER

21. O3-Acetyl-L-serine acetate-lyase (adding hydrogen sulfide), EC 2.5.1.47, 2.5.1.48
   H(+) + S-sulfo-L-cysteine + acetate <=> trioxidosulfanidosulfate(1-) + O-acetyl-L-serine zwitterion  (intracellular)
   Genes: MetaCyc_GHZG_453_MONOMER or MetaCyc_GHZG_1420_MONOMER

22. 3-Mercaptopyruvate:cyanide sulfurtransferase, EC 2.8.1.2
   pyruvate + trioxidosulfanidosulfate(1-) <=> 3-mercaptopyruvate + HSO(3)(-)  (intracellular)
   Genes: Deima_0632 or Deima_2857

23. L-cysteine:2-oxoglutarate aminotransferase, EC 2.6.1.1
   2-oxoglutarate + L-cysteine zwitterion <=> 3-mercaptopyruvate + glutamate(1-)  (intracellular)
   Genes: Deima_3079

24. L-Cysteine:2-oxoglutarate aminotransferase, EC 2.6.1.1, 2.6.1.3
   2-oxoglutarate + L-cysteine zwitterion <=> 3-mercaptopyruvate + L-glutamate  (intracellular)
   Genes: Deima_3079

25. L-cysteate:2-oxoglutarate aminotransferase, EC 2.6.1.1
   2-oxoglutarate + L-cysteate(1-) <=> 3-sulfonatopyruvate(2-) + L-glutamate  (intracellular)
   Genes: Deima_3079 or MetaCyc_GHZG_3138_MONOMER

26. 3-sulfino-L-alanine:2-oxoglutarate aminotransferase, EC 2.6.1.-, 2.6.1.1
   2-oxoglutarate + 3-sulfino-L-alanine <=> 3-sulfinyl-pyruvate + L-glutamate  (intracellular)
   Genes: Deima_3079

27. O-acetyl-L-homoserine acetate-lyase (L-homocysteine forming), EC 2.5.1.49
   H(+) + thioredoxin + trioxidosulfanidosulfate(1-) + O-acetyl-L-homoserine zwitterion <=> homocysteine zwitterion + thioredoxin disulfide + acetate + HSO(3)(-)  (intracellular)
   Genes: Deima_0445

28. Trimethylaminoacetate:L-homosysteine S-methyltransferase, EC 2.1.1.5
   homocysteine zwitterion + betaine <=> N,N-dimethylglycine zwitterion + L-methionine zwitterion  (intracellular)
   Genes: Deima_1939

29. L-methionine methanethiol-lyase (deaminating;2-oxobutanoate-forming), EC 4.4.1.11
   H2O + L-methionine zwitterion <=> NH4(+) + 2-oxobutanoate + methanethiol  (intracellular)
   Genes: Deima_0170 or Deima_2142 or MetaCyc_GHZG_2194_MONOMER

30. O-Succinyl-L-homoserine succinate-lyase (deaminating; 2-oxobutanoate-forming), EC 2.5.1.48, 4.2.99.9
   H(+) + H2O + O-succinyl-L-homoserinate(1-) <=> 2 H(+) + NH4(+) + 2-oxobutanoate + succinate(2-)  (intracellular)
   Genes: MetaCyc_GHZG_174_MONOMER

31. L-Cystine L-Cysteine-lyase (deaminating), EC 4.4.1.1, 4.4.1.8
   H2O + L-cystine zwitterion <=> NH4(+) + pyruvate + 3-disulfanyl-L-alanine zwitterion  (intracellular)
   Genes: Deima_1374

32. D-cysteine sulfide-lyase (deaminating; pyruvate-forming), EC 4.4.1.15
   H2O + D-cysteine zwitterion <=> H(+) + NH4(+) + pyruvate + hydrogen sulfide  (intracellular)
   Genes: Deima_0374

33. L-Cysteine hydrogen-sulfide-lyase (deaminating; pyruvate-forming), EC 4.1.99.1, 4.4.1.1, 4.4.1.8
   H2O + L-cysteine zwitterion <=> H(+) + NH4(+) + pyruvate + hydrogen sulfide  (intracellular)
   Genes: Deima_1374

34. O-Succinyl-L-homoserine succinate-lyase (adding cysteine), EC 2.5.1.48, 4.2.99.9
   H(+) + succinate(2-) + L-cystathionine dizwitterion <=> L-cysteine zwitterion + O-succinyl-L-homoserinate(1-)  (intracellular)
   Genes: MetaCyc_GHZG_174_MONOMER

35. 5-Methyltetrahydropteroyltri-L-glutamate:L-homocysteine S-methyltransferase, EC 2.1.1.14
   homocysteine zwitterion + 5-methyltetrahydropteroyltri-L-glutamate(4-) <=> tetrahydropteroyltri-L-glutamate(4-) + L-methionine zwitterion  (intracellular)
   Genes: Deima_1939

Genes: Deima_1822, MetaCyc_GHZG_1868_MONOMER, Deima_2680, MetaCyc_GHZG_2735_MONOMER, Deima_1460, MetaCyc_GHZG_1504_MONOMER, Deima_1373, Deima_1303, Deima_1939, MetaCyc_GHZG_1985_MONOMER, Deima_1374, MetaCyc_GHZG_1416_MONOMER, Deima_3245, MetaCyc_GHZG_3309_MONOMER, Deima_0843, MetaCyc_GHZG_870_MONOMER, Deima_0553, MetaCyc_GHZG_564_MONOMER, MetaCyc_GHZG_1415_MONOMER, Deima_0170, Deima_2142, MetaCyc_GHZG_2194_MONOMER, Deima_1378, MetaCyc_GHZG_453_MONOMER, MetaCyc_GHZG_1420_MONOMER, Deima_0150, Deima_1577, Deima_1578, Deima_3079, MetaCyc_GHZG_3138_MONOMER, Deima_0374, Deima_0632, Deima_2857, Deima_3081, Deima_1892, Deima_2543, MetaCyc_GHZG_1938_MONOMER, MetaCyc_GHZG_2596_MONOMER, Deima_0445, MetaCyc_GHZG_174_MONOMER, MetaCyc_GHZG_2574_MONOMER

Subsystem: Cysteine and methionine metabolism